Pathway: RNA degradation - Salmonella enterica subsp. enterica serovar Typhimurium ST4/74
KEGG pathway seb03018
Organism: Salmonella enterica subsp. enterica serovar Typhimurium ST4/74 (Prokaryotes > Bacteria > Enterobacteria > Salmonella)
The steps and any description are KEGG's general ones. This genome's genes are matched to them by orthology.
Class: Genetic Information Processing > Folding, sorting and degradation

Genes
- ygdP (STM474_3150): dinucleoside polyphosphate hydrolase [K08311; EC 3.6.1.-]
- rne (STM474_1181): ribonuclease E [K08300; EC 3.1.26.12]
- rhlB (STM474_4092): ATP-dependent RNA helicase RhlB [K03732; EC 5.6.2.7]
- eno (STM474_3096): phosphopyruvate hydratase [K01689; EC 4.2.1.11]
- pnp (STM474_3440): polynucleotide phosphorylase/polyadenylase [K00962; EC 2.7.7.8]
- rhlE (STM474_0846): ATP-dependent RNA helicase RhlE [K11927; EC 5.6.2.7]
- rnr (STM474_4565): ribonuclease R [K12573; EC 3.1.13.1]
- deaD (STM474_3438): ATP-dependent RNA helicase DeaD [K05592; EC 5.6.2.7]
- recQ (STM474_4136): ATP-dependent DNA helicase RecQ [K03654; EC 5.6.2.4]
- rho (STM474_4095): transcription termination factor Rho [K03628]
- pfkA (STM474_4244): 6-phosphofructokinase [K00850; EC 2.7.1.11]
- dnaK (STM474_0013): molecular chaperone DnaK [K04043]
- groEL (STM474_4527): chaperonin GroEL [K04077; EC 5.6.1.7]
- hfq (STM474_4558): RNA-binding protein Hfq [K03666]
- ppk (STM474_2604): polyphosphate kinase [K00937; EC 2.7.4.1]
- pcnB (STM474_0193): poly(A) polymerase I [K00970; EC 2.7.7.19]
